Ribosome biogenesis in eukaryotes - Xanthomonas sp. GW
KEGG pathway xag03008
Organism: Xanthomonas sp. GW (Prokaryotes > Bacteria > other Gammaproteobacteria > Xanthomonas)
Projected from a reference pathway through KEGG orthologs, so not all of it need apply to this organism.
Class: Genetic Information Processing > Translation

[Genes]
- HEP73_02981: ribonuclease III [K03685; EC 3.1.26.3]
- HEP73_02085: oligoribonuclease [K13288; EC 3.1.-.-]
- HEP73_00432: serine protein kinase RIO [K07178; EC 2.7.11.1]
